One subsystem of AGORA2 Stenotrophomonas maltophilia AU12 09, a genome-scale metabolic model of Stenotrophomonas maltophilia AU12 09, version 2.01: 13 reactions and 21 genes.

1. 2-Hydroxybutyrate:NAD+ Oxidoreductase, EC 1.1.1.27
   2-Hydroxybutyrate + Nicotinamide adenine dinucleotide <=> 2-Oxobutanoate + proton + Nicotinamide adenine dinucleotide - reduced  (cytosol)
   Genes: C405_RS10390

2. Acetoacetyl Coenzyme A:Acetate Coa-Transferase, EC 6.2.1.16
   Acetoacetate + ATP + Coenzyme A => Acetoacetyl-CoA + AMP + Diphosphate  (cytosol)
   Genes: unknown gene and (C405_RS12975 or WP_005416391.1)

3. Acetate Coenzyme A Ligase (ADP-Forming), EC 6.2.1.13
   ATP + Coenzyme A + Propionate => ADP + hydrogenphosphate + Propanoyl-CoA  (cytosol)
   Genes: (WP_005415430.1 or C405_RS18125) and (C405_RS02425 or WP_005420412.1)

4. 2-Methylcitrate Synthase, EC 2.3.3.5
   Water + Oxaloacetate + Propanoyl-CoA => 2-methylcitrate(3-) + Coenzyme A + proton  (cytosol)
   Genes: (WP_005418357.1 or C405_RS07395) or C405_RS01705

5. 2-methylcitrate dehydratase, EC 4.2.1.79
   2-methylcitrate(3-) => (Z)-but-2-ene-1,2,3-tricarboxylate + Water  (cytosol)
   Genes: (C405_RS07410 or WP_005418351.1) or C405_RS07400

6. 2-methylisocitrate dehydratase, EC 4.2.1.99
   (Z)-but-2-ene-1,2,3-tricarboxylate + Water => (2S,3R)-3-hydroxybutane-1,2,3-tricarboxylate  (cytosol)

7. methylisocitrate lyase, EC 4.1.3.30
   (2S,3R)-3-hydroxybutane-1,2,3-tricarboxylate <=> Pyruvate + Succinate  (cytosol)
   Genes: WP_005418360.1 or C405_RS07390

8. Malonyl CoA pyruvate carboxytransferase
   Malonyl-CoA + Pyruvate <=> Acetyl-CoA + Oxaloacetate  (cytosol)
   Genes: WP_005415548.1 or C405_RS17425

9. S 2 Methyl 3 oxopropanoyl CoA pyruvate carboxyltransferase
   (S)-methylmalonyl-CoA(5-) + Pyruvate <=> Oxaloacetate + Propanoyl-CoA  (cytosol)
   Genes: C405_RS17425 or WP_005415548.1

10. Acetyl Coenzyme A Synthase (Propionate), EC 6.2.1.17
   ATP + Coenzyme A + Propionate => AMP + Propanoyl-CoA + Diphosphate  (cytosol)
   Genes: WP_005415430.1 or C405_RS18125

11. ATP:branched-chain-fatty-acid 1-phosphotransferase
   ATP + proton + Isobutyrate, 2-Methylpropanoate <=> 2-Methylpropanoyl phosphate + ADP  (cytosol)
   Genes: WP_005415611.1

12. (S)-Methylmalonyl-CoA hydrolase
   Water + (S)-methylmalonyl-CoA(5-) <=> Methylmalonate + Coenzyme A + proton  (cytosol)
   Genes: C405_RS01795

13. 3-Oxopropanoate:NADP+ oxidoreductase (decarboxylating, CoA-acetylating)
   Coenzyme A + 3-oxopropanoate + Nicotinamide adenine dinucleotide phosphate <=> proton + Malonyl-CoA + Nicotinamide adenine dinucleotide phosphate - reduced  (cytosol)
   Genes: WP_005417977.1 or C405_RS08220

Genes: C405_RS10390, C405_RS12975, WP_005416391.1, WP_005415430.1, C405_RS18125, C405_RS02425, WP_005420412.1, WP_005415611.1, WP_005415548.1, C405_RS17425, C405_RS07410, WP_005418351.1, C405_RS07400, WP_005418360.1, C405_RS07390, WP_005418357.1, C405_RS07395, C405_RS01705, C405_RS01795, WP_005417977.1, C405_RS08220

Subsystem: Propanoate metabolism